The Consensus Genome-Scale Metabolic Model of Yeast (hongzhonglu/digital_cell_course): Transport [ce, erm]
Organism: Saccharomyces cerevisiae S288C
52 reactions and 1 gene.

1. 1-phosphatidyl-1D-myo-inositol (1-16:0, 2-16:1) transport, ER membrane-cell envelope
   1-phosphatidyl-1D-myo-inositol (1-16:0, 2-16:1) [endoplasmic reticulum membrane] <=> 1-phosphatidyl-1D-myo-inositol (1-16:0, 2-16:1) [cell envelope]

2. 1-phosphatidyl-1D-myo-inositol (1-16:1, 2-16:1) transport, ER membrane-cell envelope
   1-phosphatidyl-1D-myo-inositol (1-16:1, 2-16:1) [endoplasmic reticulum membrane] <=> 1-phosphatidyl-1D-myo-inositol (1-16:1, 2-16:1) [cell envelope]

3. 1-phosphatidyl-1D-myo-inositol (1-18:0, 2-16:1) transport, ER membrane-cell envelope
   1-phosphatidyl-1D-myo-inositol (1-18:0, 2-16:1) [endoplasmic reticulum membrane] <=> 1-phosphatidyl-1D-myo-inositol (1-18:0, 2-16:1) [cell envelope]

4. 1-phosphatidyl-1D-myo-inositol (1-18:1, 2-16:1) transport, ER membrane-cell envelope
   1-phosphatidyl-1D-myo-inositol (1-18:1, 2-16:1) [endoplasmic reticulum membrane] <=> 1-phosphatidyl-1D-myo-inositol (1-18:1, 2-16:1) [cell envelope]

5. 1-phosphatidyl-1D-myo-inositol (1-16:0, 2-18:1) transport, ER membrane-cell envelope
   1-phosphatidyl-1D-myo-inositol (1-16:0, 2-18:1) [endoplasmic reticulum membrane] <=> 1-phosphatidyl-1D-myo-inositol (1-16:0, 2-18:1) [cell envelope]

6. 1-phosphatidyl-1D-myo-inositol (1-16:1, 2-18:1) transport, ER membrane-cell envelope
   1-phosphatidyl-1D-myo-inositol (1-16:1, 2-18:1) [endoplasmic reticulum membrane] <=> 1-phosphatidyl-1D-myo-inositol (1-16:1, 2-18:1) [cell envelope]

7. 1-phosphatidyl-1D-myo-inositol (1-18:0, 2-18:1) transport, ER membrane-cell envelope
   1-phosphatidyl-1D-myo-inositol (1-18:0, 2-18:1) [endoplasmic reticulum membrane] <=> 1-phosphatidyl-1D-myo-inositol (1-18:0, 2-18:1) [cell envelope]

8. 1-phosphatidyl-1D-myo-inositol (1-18:1, 2-18:1) transport, ER membrane-cell envelope
   1-phosphatidyl-1D-myo-inositol (1-18:1, 2-18:1) [endoplasmic reticulum membrane] <=> 1-phosphatidyl-1D-myo-inositol (1-18:1, 2-18:1) [cell envelope]

9. phosphatidylcholine (1-16:0, 2-16:1) transport, ER membrane-cell envelope
   phosphatidylcholine (1-16:0, 2-16:1) [endoplasmic reticulum membrane] <=> phosphatidylcholine (1-16:0, 2-16:1) [cell envelope]

10. phosphatidylcholine (1-16:1, 2-16:1) transport, ER membrane-cell envelope
   phosphatidylcholine (1-16:1, 2-16:1) [endoplasmic reticulum membrane] <=> phosphatidylcholine (1-16:1, 2-16:1) [cell envelope]

11. phosphatidylcholine (1-18:0, 2-16:1) transport, ER membrane-cell envelope
   phosphatidylcholine (1-18:0, 2-16:1) [endoplasmic reticulum membrane] <=> phosphatidylcholine (1-18:0, 2-16:1) [cell envelope]

12. phosphatidylcholine (1-18:1, 2-16:1) transport, ER membrane-cell envelope
   phosphatidylcholine (1-18:1, 2-16:1) [endoplasmic reticulum membrane] <=> phosphatidylcholine (1-18:1, 2-16:1) [cell envelope]

13. phosphatidylcholine (1-16:0, 2-18:1) transport, ER membrane-cell envelope
   phosphatidylcholine (1-16:0, 2-18:1) [endoplasmic reticulum membrane] <=> phosphatidylcholine (1-16:0, 2-18:1) [cell envelope]

14. phosphatidylcholine (1-16:1, 2-18:1) transport, ER membrane-cell envelope
   phosphatidylcholine (1-16:1, 2-18:1) [endoplasmic reticulum membrane] <=> phosphatidylcholine (1-16:1, 2-18:1) [cell envelope]

15. phosphatidylcholine (1-18:0, 2-18:1) transport, ER membrane-cell envelope
   phosphatidylcholine (1-18:0, 2-18:1) [endoplasmic reticulum membrane] <=> phosphatidylcholine (1-18:0, 2-18:1) [cell envelope]

16. phosphatidylcholine (1-18:1, 2-18:1) transport, ER membrane-cell envelope
   phosphatidylcholine (1-18:1, 2-18:1) [endoplasmic reticulum membrane] <=> phosphatidylcholine (1-18:1, 2-18:1) [cell envelope]

17. phosphatidyl-L-serine (1-16:0, 2-16:1) transport, ER membrane-cell envelope
   phosphatidyl-L-serine (1-16:0, 2-16:1) [endoplasmic reticulum membrane] <=> phosphatidyl-L-serine (1-16:0, 2-16:1) [cell envelope]
   Genes: NEO1

18. phosphatidyl-L-serine (1-16:1, 2-16:1) transport, ER membrane-cell envelope
   phosphatidyl-L-serine (1-16:1, 2-16:1) [endoplasmic reticulum membrane] <=> phosphatidyl-L-serine (1-16:1, 2-16:1) [cell envelope]
   Genes: NEO1

19. phosphatidyl-L-serine (1-18:0, 2-16:1) transport, ER membrane-cell envelope
   phosphatidyl-L-serine (1-18:0, 2-16:1) [endoplasmic reticulum membrane] <=> phosphatidyl-L-serine (1-18:0, 2-16:1) [cell envelope]
   Genes: NEO1

20. phosphatidyl-L-serine (1-18:1, 2-16:1) transport, ER membrane-cell envelope
   phosphatidyl-L-serine (1-18:1, 2-16:1) [endoplasmic reticulum membrane] <=> phosphatidyl-L-serine (1-18:1, 2-16:1) [cell envelope]
   Genes: NEO1

21. phosphatidyl-L-serine (1-16:0, 2-18:1) transport, ER membrane-cell envelope
   phosphatidyl-L-serine (1-16:0, 2-18:1) [endoplasmic reticulum membrane] <=> phosphatidyl-L-serine (1-16:0, 2-18:1) [cell envelope]
   Genes: NEO1

22. phosphatidyl-L-serine (1-16:1, 2-18:1) transport, ER membrane-cell envelope
   phosphatidyl-L-serine (1-16:1, 2-18:1) [endoplasmic reticulum membrane] <=> phosphatidyl-L-serine (1-16:1, 2-18:1) [cell envelope]
   Genes: NEO1

23. phosphatidyl-L-serine (1-18:0, 2-18:1) transport, ER membrane-cell envelope
   phosphatidyl-L-serine (1-18:0, 2-18:1) [endoplasmic reticulum membrane] <=> phosphatidyl-L-serine (1-18:0, 2-18:1) [cell envelope]
   Genes: NEO1

24. phosphatidyl-L-serine (1-18:1, 2-18:1) transport, ER membrane-cell envelope
   phosphatidyl-L-serine (1-18:1, 2-18:1) [endoplasmic reticulum membrane] <=> phosphatidyl-L-serine (1-18:1, 2-18:1) [cell envelope]
   Genes: NEO1

25. lignoceric acid transport, cell envelope-ER membrane
   lignoceric acid [cell envelope] <=> lignoceric acid [endoplasmic reticulum membrane]
   MetaNetX MNXR128298

26. cerotic acid transport, cell envelope-ER membrane
   cerotic acid [cell envelope] <=> cerotic acid [endoplasmic reticulum membrane]
   MetaNetX MNXR136128

27. phosphatidate (1-16:0, 2-16:1) transport, cell envelope-ER membrane
   phosphatidate (1-16:0, 2-16:1) [cell envelope] <=> phosphatidate (1-16:0, 2-16:1) [endoplasmic reticulum membrane]

28. phosphatidate (1-16:1, 2-16:1) transport, cell envelope-ER membrane
   phosphatidate (1-16:1, 2-16:1) [cell envelope] <=> phosphatidate (1-16:1, 2-16:1) [endoplasmic reticulum membrane]

29. phosphatidate (1-18:0, 2-16:1) transport, cell envelope-ER membrane
   phosphatidate (1-18:0, 2-16:1) [cell envelope] <=> phosphatidate (1-18:0, 2-16:1) [endoplasmic reticulum membrane]

30. phosphatidate (1-18:1, 2-16:1) transport, cell envelope-ER membrane
   phosphatidate (1-18:1, 2-16:1) [cell envelope] <=> phosphatidate (1-18:1, 2-16:1) [endoplasmic reticulum membrane]

31. phosphatidate (1-16:0, 2-18:1) transport, cell envelope-ER membrane
   phosphatidate (1-16:0, 2-18:1) [cell envelope] <=> phosphatidate (1-16:0, 2-18:1) [endoplasmic reticulum membrane]

32. phosphatidate (1-16:1, 2-18:1) transport, cell envelope-ER membrane
   phosphatidate (1-16:1, 2-18:1) [cell envelope] <=> phosphatidate (1-16:1, 2-18:1) [endoplasmic reticulum membrane]

33. phosphatidate (1-18:0, 2-18:1) transport, cell envelope-ER membrane
   phosphatidate (1-18:0, 2-18:1) [cell envelope] <=> phosphatidate (1-18:0, 2-18:1) [endoplasmic reticulum membrane]

34. phosphatidate (1-18:1, 2-18:1) transport, cell envelope-ER membrane
   phosphatidate (1-18:1, 2-18:1) [cell envelope] <=> phosphatidate (1-18:1, 2-18:1) [endoplasmic reticulum membrane]

35. 1-phosphatidyl-1D-myo-inositol 4-phosphate (1-16:0, 2-16:1) transport, cell envelope-ER membrane
   1-phosphatidyl-1D-myo-inositol 4-phosphate (1-16:0, 2-16:1) [cell envelope] <=> 1-phosphatidyl-1D-myo-inositol 4-phosphate (1-16:0, 2-16:1) [endoplasmic reticulum membrane]

36. 1-phosphatidyl-1D-myo-inositol 4-phosphate (1-16:1, 2-16:1) transport, cell envelope-ER membrane
   1-phosphatidyl-1D-myo-inositol 4-phosphate (1-16:1, 2-16:1) [cell envelope] <=> 1-phosphatidyl-1D-myo-inositol 4-phosphate (1-16:1, 2-16:1) [endoplasmic reticulum membrane]

37. 1-phosphatidyl-1D-myo-inositol 4-phosphate (1-18:0, 2-16:1) transport, cell envelope-ER membrane
   1-phosphatidyl-1D-myo-inositol 4-phosphate (1-18:0, 2-16:1) [cell envelope] <=> 1-phosphatidyl-1D-myo-inositol 4-phosphate (1-18:0, 2-16:1) [endoplasmic reticulum membrane]

38. 1-phosphatidyl-1D-myo-inositol 4-phosphate (1-18:1, 2-16:1) transport, cell envelope-ER membrane
   1-phosphatidyl-1D-myo-inositol 4-phosphate (1-18:1, 2-16:1) [cell envelope] <=> 1-phosphatidyl-1D-myo-inositol 4-phosphate (1-18:1, 2-16:1) [endoplasmic reticulum membrane]

39. 1-phosphatidyl-1D-myo-inositol 4-phosphate (1-16:0, 2-18:1) transport, cell envelope-ER membrane
   1-phosphatidyl-1D-myo-inositol 4-phosphate (1-16:0, 2-18:1) [cell envelope] <=> 1-phosphatidyl-1D-myo-inositol 4-phosphate (1-16:0, 2-18:1) [endoplasmic reticulum membrane]

40. 1-phosphatidyl-1D-myo-inositol 4-phosphate (1-16:1, 2-18:1) transport, cell envelope-ER membrane
   1-phosphatidyl-1D-myo-inositol 4-phosphate (1-16:1, 2-18:1) [cell envelope] <=> 1-phosphatidyl-1D-myo-inositol 4-phosphate (1-16:1, 2-18:1) [endoplasmic reticulum membrane]

41. 1-phosphatidyl-1D-myo-inositol 4-phosphate (1-18:0, 2-18:1) transport, cell envelope-ER membrane
   1-phosphatidyl-1D-myo-inositol 4-phosphate (1-18:0, 2-18:1) [cell envelope] <=> 1-phosphatidyl-1D-myo-inositol 4-phosphate (1-18:0, 2-18:1) [endoplasmic reticulum membrane]

42. 1-phosphatidyl-1D-myo-inositol 4-phosphate (1-18:1, 2-18:1) transport, cell envelope-ER membrane
   1-phosphatidyl-1D-myo-inositol 4-phosphate (1-18:1, 2-18:1) [cell envelope] <=> 1-phosphatidyl-1D-myo-inositol 4-phosphate (1-18:1, 2-18:1) [endoplasmic reticulum membrane]

43. 1-phosphatidyl-1D-myo-inositol 4,5-bisphosphate (1-16:0, 2-16:1) transport, cell envelope-ER membrane
   1-phosphatidyl-1D-myo-inositol 4,5-bisphosphate (1-16:0, 2-16:1) [cell envelope] <=> 1-phosphatidyl-1D-myo-inositol 4,5-bisphosphate (1-16:0, 2-16:1) [endoplasmic reticulum membrane]

44. 1-phosphatidyl-1D-myo-inositol 4,5-bisphosphate (1-16:1, 2-16:1) transport, cell envelope-ER membrane
   1-phosphatidyl-1D-myo-inositol 4,5-bisphosphate (1-16:1, 2-16:1) [cell envelope] <=> 1-phosphatidyl-1D-myo-inositol 4,5-bisphosphate (1-16:1, 2-16:1) [endoplasmic reticulum membrane]

45. 1-phosphatidyl-1D-myo-inositol 4,5-bisphosphate (1-18:0, 2-16:1) transport, cell envelope-ER membrane
   1-phosphatidyl-1D-myo-inositol 4,5-bisphosphate (1-18:0, 2-16:1) [cell envelope] <=> 1-phosphatidyl-1D-myo-inositol 4,5-bisphosphate (1-18:0, 2-16:1) [endoplasmic reticulum membrane]

46. 1-phosphatidyl-1D-myo-inositol 4,5-bisphosphate (1-18:1, 2-16:1) transport, cell envelope-ER membrane
   1-phosphatidyl-1D-myo-inositol 4,5-bisphosphate (1-18:1, 2-16:1) [cell envelope] <=> 1-phosphatidyl-1D-myo-inositol 4,5-bisphosphate (1-18:1, 2-16:1) [endoplasmic reticulum membrane]

47. 1-phosphatidyl-1D-myo-inositol 4,5-bisphosphate (1-16:0, 2-18:1) transport, cell envelope-ER membrane
   1-phosphatidyl-1D-myo-inositol 4,5-bisphosphate (1-16:0, 2-18:1) [cell envelope] <=> 1-phosphatidyl-1D-myo-inositol 4,5-bisphosphate (1-16:0, 2-18:1) [endoplasmic reticulum membrane]

48. 1-phosphatidyl-1D-myo-inositol 4,5-bisphosphate (1-16:1, 2-18:1) transport, cell envelope-ER membrane
   1-phosphatidyl-1D-myo-inositol 4,5-bisphosphate (1-16:1, 2-18:1) [cell envelope] <=> 1-phosphatidyl-1D-myo-inositol 4,5-bisphosphate (1-16:1, 2-18:1) [endoplasmic reticulum membrane]

49. 1-phosphatidyl-1D-myo-inositol 4,5-bisphosphate (1-18:0, 2-18:1) transport, cell envelope-ER membrane
   1-phosphatidyl-1D-myo-inositol 4,5-bisphosphate (1-18:0, 2-18:1) [cell envelope] <=> 1-phosphatidyl-1D-myo-inositol 4,5-bisphosphate (1-18:0, 2-18:1) [endoplasmic reticulum membrane]

50. 1-phosphatidyl-1D-myo-inositol 4,5-bisphosphate (1-18:1, 2-18:1) transport, cell envelope-ER membrane
   1-phosphatidyl-1D-myo-inositol 4,5-bisphosphate (1-18:1, 2-18:1) [cell envelope] <=> 1-phosphatidyl-1D-myo-inositol 4,5-bisphosphate (1-18:1, 2-18:1) [endoplasmic reticulum membrane]

51. zymosteryl palmitoleate transport, ER membrane-cell envelope
   zymosteryl palmitoleate [endoplasmic reticulum membrane] <=> zymosteryl palmitoleate [cell envelope]

52. zymosteryl oleate transport, ER membrane-cell envelope
   zymosteryl oleate [endoplasmic reticulum membrane] <=> zymosteryl oleate [cell envelope]